# Cardiolipin Biosynthesis CL(i-12:0/i-13:0/i-24:0/i-18:0) (SMP0051704, PW052612)

Organism: Homo sapiens
Category: Disease

## Summary
Cardiolipin (CL) is an important component of the inner mitochondrial membrane where it constitutes about 20% of the total lipid composition. It is essential for the optimal function of numerous enzymes that are involved in mitochondrial energy metabolism. (Wikipedia) Cardiolipin biosynthesis occurs mainly in the mitochondria, but there also exists an alternative synthesis route for CDP-diacylglycerol that takes place in the endoplasmic reticulum. This second route may supplement this pathway. All membrane-localized enzymes are coloured dark green in the image. First, dihydroxyacetone phosphate (or glycerone phosphate) from glycolysis is used by the cytosolic enzyme glycerol-3-phosphate dehydrogenase [NAD(+)] to synthesize sn-glycerol 3-phosphate. Second, the mitochondrial outer membrane enzyme glycerol-3-phosphate acyltransferase esterifies an acyl-group to the sn-1 position of sn-glycerol 3-phosphate to form 1-acyl-sn-glycerol 3-phosphate (lysophosphatidic acid or LPA). Third, the enzyme 1-acyl-sn-glycerol-3-phosphate acyltransferase converts LPA into phosphatidic acid (PA or 1,2-diacyl-sn-glycerol 3-phosphate) by esterifying an acyl-group to the sn-2 position of the glycerol backbone. PA is then transferred to the inner mitochondrial membrane to continue cardiolipin synthesis. Fourth, magnesium-dependent phosphatidate cytidylyltransferase catalyzes the conversion of PA into CDP-diacylglycerol. Fifth, CDP-diacylglycerol--glycerol-3-phosphate 3-phosphatidyltransferase synthesizes phosphatidylglycerophosphate (PGP). Sixth, phosphatidylglycerophosphatase and protein-tyrosine phosphatase dephosphorylates PGP to form phosphatidylglycerol (PG). Last, cardiolipin synthase catalyzes the synthesis of cardiolipin by transferring a phosphatidyl group from a second CDP-diacylglycerol to PG. It requires a divalent metal cation cofactor. Newly synthesized cardiolipins undergo remodeling, a process carried out by the enzyme tafazzin. A mutated tafazzin gene disrupts this post-synthetic remodeling and causes Barth syndrome (BTHS), an X-linked human disease (PMID: 16973164). BTHS patients seem to lack acyl specificity and consequently, many potential cardiolipin species can exist (PMID: 16226238).

## Reactions and transport
1. NADH + Dihydroxyacetone phosphate + Hydrogen Ion => NAD + Glycerol 3-phosphate; enzyme: Glycerol-3-phosphate dehydrogenase [NAD(+)], cytoplasmic (GPD1)
2. Isododecanoyl-CoA + Glycerol 3-phosphate => Coenzyme A + LPA(i-12:0/0:0); enzyme: Glycerol-3-phosphate acyltransferase 1, mitochondrial (GPAM)
3. LPA(i-12:0/0:0) + Isotridecanoyl-CoA => PA(i-12:0/i-13:0) + Coenzyme A; enzyme: 1-acyl-sn-glycerol-3-phosphate acyltransferase epsilon (AGPAT5)
4. PA(i-12:0/i-13:0) + Cytidine triphosphate => Pyrophosphate + CDP-DG(i-12:0/i-13:0); enzyme: Phosphatidate cytidylyltransferase 2 (CDS2); EC 2.7.7.41
5. CDP-DG(i-12:0/i-13:0) + Glycerol 3-phosphate => Cytidine monophosphate + PGP(i-12:0/i-13:0); enzyme: CDP-diacylglycerol--glycerol-3-phosphate 3-phosphatidyltransferase, mitochondrial (PGS1); EC 2.7.8.5
6. Water + PGP(i-12:0/i-13:0) => PG(i-12:0/i-13:0) + Phosphate; enzyme: Phosphatidylglycerophosphatase and protein-tyrosine phosphatase 1 (PTPMT1)
7. CDP-DG(i-24:0/i-18:0) + PG(i-12:0/i-13:0) => CL(i-12:0/i-13:0/i-24:0/i-18:0) + Cytidine monophosphate; enzyme: Cardiolipin synthase (CRLS1)

## Linked pathways
Glycolysis via Dihydroxyacetone phosphate

## Proteins
Phosphatidate cytidylyltransferase 2 (CDS2, O95674); Cardiolipin synthase (CRLS1, Q9UJA2); CDP-diacylglycerol--glycerol-3-phosphate 3-phosphatidyltransferase, mitochondrial (PGS1, Q32NB8); Glycerol-3-phosphate acyltransferase 1, mitochondrial (GPAM, Q9HCL2); Glycerol-3-phosphate dehydrogenase [NAD(+)], cytoplasmic (GPD1, P21695); Phosphatidylglycerophosphatase and protein-tyrosine phosphatase 1 (PTPMT1, Q8WUK0); 1-acyl-sn-glycerol-3-phosphate acyltransferase epsilon (AGPAT5, Q9NUQ2)

## Metabolites
CDP-DG(i-12:0/i-13:0); CDP-DG(i-24:0/i-18:0); CL(i-12:0/i-13:0/i-24:0/i-18:0); Coenzyme A; Cytidine monophosphate; Cytidine triphosphate; Dihydroxyacetone phosphate; Glycerol 3-phosphate; Hydrogen Ion; Isododecanoyl-CoA; Isotridecanoyl-CoA; LPA(i-12:0/0:0); NAD; NADH; PA(i-12:0/i-13:0); PG(i-12:0/i-13:0); PGP(i-12:0/i-13:0); Phosphate; Pyrophosphate; Water

## References
PMID 16678169, PMID 21173190, PMID 22409430, PMID 18238778, PMID 16460752, PMID 24549054, PMID 7772607, PMID 14702039, PMID 17974005